Organism: Aeromonas caviae Ae398
Category: Metabolite Pathway / Metabolic
Propagated by homology from SMP0001898

## Summary
Cobinamide is incorporated from the extracellular space through a transport system into the cytosol. Once inside the cytosol, cobinamide interacts with ATP through a cobinamide adenosyl transferase resulting in the release of a triphosphate and an adenosylcobinamide. The latter compound is then phosphorylated through an ATP-dependent cobinamide kinase resulting in the release of ADP, a hydrogen ion and adenosyl-cobinamide phosphate. This last compound then interacts with GTP and a hydrogen ion through a cobinamide-P guanylyltransferase resulting in the release of a pyrophosphate and an adenosylcobinamide-GDP. A dimethylbenzimidazole interacts with a nicotinate D-ribonucleotide through a nicotinate-nucleotide dimethylbenzumidazole phosphoribosyltransferase resulting in the release of a nicotinate, a hydrogen ion and an alpha-ribazole 5' phosphate. The adenosylcobinamide-GDP and the alpha-ribazole 5' phosphate interact together through a cobalamin 5' phosphate synthase resulting in the release of a hydrogen ion, a GMP and Adenosylcobalamin 5'-phosphate. The latter compound then interacts with a water molecule through an adenosylcbalamin 5' phosphate phosphatase resulting in the release of a phosphate and a coenzyme B12. Likewise a cobalamin molecule can interact with ATP through a cobalamin adenosyltransferase resulting in the release of a triphosphate and a coenzyme B12

Pathway: Adenosylcobalamin Salvage from Cobinamide (SMP0468104)